Path2Models BMID000000141964: Benzoate degradation
Organism: Cyanothece sp. (strain PCC 8802)
3 reactions and 3 genes.
The model assigns no subsystems; reactions are grouped by the KEGG pathway of their KEGG reaction, so a group may be only a fragment of its pathway. Arrows are two-way because the pipeline did not curate directions.

- H(+) + NADH(2-) + acetyl-CoA(4-) <=> CoA + acetaldehyde + NAD(+) in the intracellular. acetaldehyde:NAD+ oxidoreductase (CoA-acetylating) (EC 1.2.1.10), encoded by MetaCyc_GJC3_335_MONOMER or MetaCyc_GJC3_4258_MONOMER.
- 2-Hydroxymuconate semialdehyde + H2O + NAD(+) <=> H(+) + NADH(2-) + (3E)-2-oxohex-3-enedioate in the intracellular. 2-Hydroxymuconate semialdehyde:NAD+ 6-oxidoreductase (EC 1.2.1.-, 1.2.1.32, 1.2.1.85), encoded by MetaCyc_GJC3_1565_MONOMER.
- H(+) + (3E)-2-oxohex-3-enedioate <=> CO(2) + 2-Hydroxy-2,4-pentadienoate in the intracellular. 4-Oxalocrotonate carboxy-lyase (EC 4.1.1.77), no gene assigned.

Genes: MetaCyc_GJC3_335_MONOMER, MetaCyc_GJC3_4258_MONOMER, MetaCyc_GJC3_1565_MONOMER